VALSYN-PWY, BRANCHED-CHAIN-AA-SYN-PWY in Pseudomonas putida KT2440
Subsystem of Generated from BioCyc Pathway/Genome Database (SystemsBioinformatics/pub-data), a genome-scale metabolic model of Pseudomonas putida KT2440. It holds 3 reactions and 7 genes.

- 2 pyruvate + H+ -> (S)-2-acetolactate + CO2 in the CCO-CYTOSOL. (S)-2-acetolactate pyruvate-lyase (carboxylating) (EC 2.2.1.6), encoded by (PP_1157) or (PP_1394) or (PP_3365) or (PP_4679) or (PP_4680). BIOCYC: ACETOLACTSYN-RXN
- (S)-2-acetolactate + NADPH + H+ -> (2R)-2,3-dihydroxy-3-methylbutanoate + NADP+ in the CCO-CYTOSOL. (R)-2,3-Dihydroxy-3-methylbutanoate:NADP+ oxidoreductase (isomerizing) (EC 1.1.1.86), encoded by PP_4678. BIOCYC: ACETOLACTREDUCTOISOM-RXN
- (2R)-2,3-dihydroxy-3-methylbutanoate -> 3-methyl-2-oxobutanoate + H2O in the CCO-CYTOSOL. (R)-2,3-Dihydroxy-3-methylbutanoate hydro-lyase (EC 4.2.1.9), encoded by PP_5128. BIOCYC: DIHYDROXYISOVALDEHYDRAT-RXN